A KEGG organism pathway
Organism: Leishmania major (Eukaryotes > Protists > Euglenozoa > Kinetoplasts) (part 5 of 5)
The steps and any description are KEGG's general ones. This genome's genes are matched to them by orthology.

Further reactions:
- Propanoate <=> Propanoyl-CoA. ATP + Propanoate + CoA <=> AMP + Diphosphate + Propanoyl-CoA (R00925, EC 6.2.1.1). Catalysed by acetyl-CoA synthetase: LMJF_23_0540, LMJF_23_0710.
- D-Tagatose 6-phosphate <=> D-Tagatose 1,6-bisphosphate. D-Tagatose 6-phosphate + ATP <=> D-Tagatose 1,6-bisphosphate + ADP (R03236, EC 2.7.1.11). Catalysed by 6-phosphofructokinase 1: LMJF_29_2510.
- D-Tagatose 6-phosphate <=> D-Tagatose 1,6-bisphosphate. CTP + D-Tagatose 6-phosphate <=> CDP + D-Tagatose 1,6-bisphosphate (R03237, EC 2.7.1.11). Catalysed by 6-phosphofructokinase 1: LMJF_29_2510.
- D-Tagatose 6-phosphate <=> D-Tagatose 1,6-bisphosphate. UTP + D-Tagatose 6-phosphate <=> UDP + D-Tagatose 1,6-bisphosphate (R03238, EC 2.7.1.11). Catalysed by 6-phosphofructokinase 1: LMJF_29_2510.
- D-Tagatose 6-phosphate <=> D-Tagatose 1,6-bisphosphate. ITP + D-Tagatose 6-phosphate <=> IDP + D-Tagatose 1,6-bisphosphate (R03239, EC 2.7.1.11). Catalysed by 6-phosphofructokinase 1: LMJF_29_2510.
- D-myo-Inositol 1,4,5-trisphosphate <=> 1D-myo-Inositol 1,4-bisphosphate. D-myo-Inositol 1,4,5-trisphosphate + H2O <=> 1D-myo-Inositol 1,4-bisphosphate + Orthophosphate (R03394, EC 3.1.3.56). Catalysed by inositol polyphosphate 5-phosphatase INPP5A: LMJF_11_1010.
- myo-Inositol 4-phosphate <=> myo-Inositol. myo-Inositol 4-phosphate + H2O <=> myo-Inositol + Orthophosphate (R01186, EC 3.1.3.25). Catalysed by myo-inositol-1(or 4)-monophosphatase: LMJF_17_1390.
- 4-Aminobutyraldehyde <=> 4-Aminobutanoate. 4-Aminobutyraldehyde + NADP+ + H2O <=> 4-Aminobutanoate + NADPH + H+ (R01986, EC 1.2.1.3). Catalysed by aldehyde dehydrogenase (NAD+): ALDH2.
- 4-Aminobutyraldehyde <=> 4-Aminobutanoate. 4-Aminobutyraldehyde + NAD+ + H2O <=> 4-Aminobutanoate + NADH + H+ (R02549, EC 1.2.1.3). Catalysed by aldehyde dehydrogenase (NAD+): ALDH2.
- L-Glutamate 5-semialdehyde <=> L-Glutamate. L-Glutamate 5-semialdehyde + NAD+ + H2O <=> L-Glutamate + NADH + H+ (R00245, EC 1.2.1.88). Catalysed by 1-pyrroline-5-carboxylate dehydrogenase: LMJF_03_0200.
- alpha-D-Galactose 1-phosphate <=> UDP-alpha-D-galactose. UTP + alpha-D-Galactose 1-phosphate <=> Diphosphate + UDP-alpha-D-galactose (R00502, EC 2.7.7.64). Catalysed by UDP-sugar pyrophosphorylase: USP.
- Raffinose <=> Melibiose. Raffinose + H2O <=> Melibiose + D-Fructose (R02410, EC 3.2.1.26). Catalysed by beta-fructofuranosidase: LMJF_23_0870, LMJF_23_0880, LMJF_27_2340.
- Stachyose <=> D-Gal alpha 1->6D-Gal alpha 1->6D-Glucose. Stachyose + H2O <=> D-Gal alpha 1->6D-Gal alpha 1->6D-Glucose + D-Fructose (R03635, EC 3.2.1.26). Catalysed by beta-fructofuranosidase: LMJF_23_0870, LMJF_23_0880, LMJF_27_2340.
- 1-Alkyl-2-acylglycerol <=> 1-Alkyl-2-acylglycerophosphoethanolamine. CDP-ethanolamine + 1-Alkyl-2-acylglycerol <=> CMP + 1-Alkyl-2-acylglycerophosphoethanolamine (R06364, EC 2.7.8.1). Catalysed by ethanolaminephosphotransferase: LMJF_36_5900.
- sn-Glycerol 3-phosphate <=> Glycerone phosphate. sn-Glycerol 3-phosphate + NAD+ <=> Glycerone phosphate + NADH + H+ (R00842, EC 1.1.1.8). Catalysed by glycerol-3-phosphate dehydrogenase (NAD+): GPD (LMJF_10_0510).
- sn-Glycerol 3-phosphate <=> Glycerol. ATP + Glycerol <=> ADP + sn-Glycerol 3-phosphate (R00847, EC 2.7.1.30). Catalysed by glycerol kinase: LMJF_35_3080.
- sn-Glycerol 3-phosphate <=> Glycerone phosphate. sn-Glycerol 3-phosphate + FAD <=> Glycerone phosphate + FADH2 (R00848, EC 1.1.5.3). Catalysed by glycerol-3-phosphate dehydrogenase: LMJF_20_0430, LMJF_28_0240.
- Acylglycerone phosphate <=> O-Alkylglycerone phosphate. Acylglycerone phosphate + Long-chain alcohol <=> O-Alkylglycerone phosphate + Long-chain acid anion (R04311, EC 2.5.1.26). Catalysed by alkyldihydroxyacetonephosphate synthase: ADS1 (LMJF_30_0120).
- 2-Acetyl-1-alkyl-sn-glycero-3-phosphocholine <=> 1-Organyl-2-lyso-sn-glycero-3-phosphocholine. 2-Acetyl-1-alkyl-sn-glycero-3-phosphocholine + H2O <=> 1-Organyl-2-lyso-sn-glycero-3-phosphocholine + Acetate (R04452, EC 3.1.1.47). Catalysed by platelet-activating factor acetylhydrolase: LMJF_35_3020.
- 1,2-Diacyl-sn-glycerol <=> Phosphatidate. ATP + 1,2-Diacyl-sn-glycerol <=> ADP + Phosphatidate (R02240, EC 2.7.1.107). Catalysed by diacylglycerol kinase (ATP): LMJF_35_5370.
- 1,2-Diacyl-sn-glycerol <=> Triacylglycerol. Phospholipid + 1,2-Diacyl-sn-glycerol <=> Lysophospholipid + Triacylglycerol (R05333, EC 2.3.1.158). Catalysed by phospholipid:diacylglycerol acyltransferase: LMJF_09_1040.
- N-Acetyl-D-glucosamine 6-phosphate <=> D-Glucosamine 6-phosphate. N-Acetyl-D-glucosamine 6-phosphate + H2O <=> D-Glucosamine 6-phosphate + Acetate (R02059, EC 3.5.1.25). Catalysed by N-acetylglucosamine-6-phosphate deacetylase: LMJF_36_0040.
- 3-(Methylthio)propanoate <=> 1,2-Dihydroxy-5-(methylthio)pent-1-en-3-one. 1,2-Dihydroxy-5-(methylthio)pent-1-en-3-one + Oxygen <=> 3-(Methylthio)propanoate + Formate + CO (R07363, EC 1.13.11.53). Catalysed by 1,2-dihydroxy-3-keto-5-methylthiopentene dioxygenase: LMJF_20_0970, LMJF_34_4600.
- 1-Diphosinositol pentakisphosphate <=> 1D-myo-Inositol 1,5-bis(diphosphate) 2,3,4,6-tetrakisphosphate. ATP + 1-Diphosinositol pentakisphosphate <=> ADP + 1D-myo-Inositol 1,5-bis(diphosphate) 2,3,4,6-tetrakisphosphate (R10548, EC 2.7.4.21). Catalysed by inositol-hexakisphosphate 5-kinase: LMJF_14_0340.
- Phytic acid <=> 5-PP-InsP5. ATP + Phytic acid <=> ADP + 5-PP-InsP5 (R09087, EC 2.7.4.21). Catalysed by inositol-hexakisphosphate 5-kinase: LMJF_14_0340.
- 1-Acylglycerol <=> 1,2-Diacyl-sn-glycerol. Acyl-CoA + 1-Acylglycerol <=> CoA + 1,2-Diacyl-sn-glycerol (R03755, EC 2.3.1.22). Catalysed by 2-acylglycerol O-acyltransferase 2: LMJF_25_1630.
- 1-Acylglycerol <=> 1,2-Diacyl-sn-glycerol. 2,3-Dehydroacyl-CoA + 1-Acylglycerol <=> CoA + 1,2-Diacyl-sn-glycerol (R03756, EC 2.3.1.22). Catalysed by 2-acylglycerol O-acyltransferase 2: LMJF_25_1630.
- CDP-diacylglycerol <=> Phosphatidylglycerophosphate. CDP-diacylglycerol + sn-Glycerol 3-phosphate <=> CMP + Phosphatidylglycerophosphate (R01801, EC 2.7.8.5). Catalysed by CDP-diacylglycerol---glycerol-3-phosphate 3-phosphatidyltransferase: LMJF_07_0200.
- D-Glucose 6-phosphate <=> D-Glucose. ATP + D-Glucose <=> ADP + D-Glucose 6-phosphate (R00299, EC 2.7.1.1, 2.7.1.2). Catalysed by hexokinase: LMJF_21_0240, LMJF_21_0250; glucokinase: LMJF_36_2320.
- D-Glucose 6-phosphate <=> D-Fructose 6-phosphate (R00771, EC 5.3.1.9). Catalysed by glucose-6-phosphate isomerase: PGI.
- D-Glucose 6-phosphate <=> 1D-myo-Inositol 3-phosphate (R07324, EC 5.5.1.4). Catalysed by myo-inositol-1-phosphate synthase: INO1 (LMJF_14_1360).
- Cys-Gly <=> Glycine + L-Cysteine. Cys-Gly + H2O <=> L-Cysteine + Glycine (R00899, EC 3.4.11.1). Catalysed by leucyl aminopeptidase: LAP (LMJF_23_0950).
- R-S-Cysteinylglycine <=> S-Substituted L-cysteine. R-S-Cysteinylglycine + H2O <=> S-Substituted L-cysteine + Glycine (R04951, EC 3.4.11.1). Catalysed by leucyl aminopeptidase: LAP.
- Glutathione <=> 5-Oxoproline + Cys-Gly. Glutathione <=> Cys-Gly + 5-Oxoproline (R11861, EC 4.3.2.7). Catalysed by glutathione-specific gamma-glutamylcyclotransferase: LMJF_22_1190, LMJF_22_1200.
- Glutathione disulfide <=> Glutathione. Hydrogen peroxide + 2 Glutathione <=> Glutathione disulfide + 2 H2O (R00274, EC 1.11.1.9). Catalysed by glutathione peroxidase: LMJF_36_3010.
- Dolichyl diphosphate <=> Dolichyl phosphate. Dolichyl diphosphate + H2O <=> Dolichyl phosphate + Orthophosphate (R01004, EC 3.6.1.43). Catalysed by dolichyldiphosphatase: LMJF_30_0405.
- L-Asparagine <=> L-Aspartate. ATP + L-Aspartate + Ammonia <=> AMP + Diphosphate + L-Asparagine (R00483, EC 6.3.1.1). Catalysed by aspartate--ammonia ligase: LMJF_26_0830.
- L-Asparagine <=> L-Aspartate. L-Asparagine + H2O <=> L-Aspartate + Ammonia (R00485, EC 3.5.1.1). Catalysed by L-asparaginase: LMJF_15_0390, LMJF_36_4430.
- IDP <=> IMP. IDP + H2O <=> IMP + Orthophosphate (R00961, EC 3.6.1.6). Catalysed by ectonucleoside triphosphate diphosphohydrolase 5/6: LMJF_15_0030.
- ITP <=> IMP. ITP + H2O <=> IMP + Diphosphate (R00720, EC 3.6.1.66). Catalysed by XTP/dITP diphosphohydrolase: LMJF_36_4630.
- ITP <=> IDP. ATP + IDP <=> ADP + ITP (R00722, EC 2.7.4.6). Catalysed by nucleoside-diphosphate kinase: LMJF_32_2950, LMJF_34_2980, LMJF_35_3870.
- Ethanol <=> Acetaldehyde. Ethanol + NADP+ <=> Acetaldehyde + NADPH + H+ (R00746, EC 1.1.1.2). Catalysed by alcohol dehydrogenase (NADP+): LMJF_23_0360.
- Dolichyl phosphate D-mannose <=> GDP-mannose + Dolichyl phosphate. GDP-mannose + Dolichyl phosphate <=> GDP + Dolichyl phosphate D-mannose (R01009, EC 2.4.1.83). Catalysed by dolichol-phosphate mannosyltransferase: DPMS (LMJF_36_0220); dolichol phosphate-mannose biosynthesis regulatory protein: LMJF_15_0815.
- D-Ribose <=> D-Ribose 5-phosphate. ATP + D-Ribose <=> ADP + D-Ribose 5-phosphate (R01051, EC 2.7.1.15). Catalysed by ribokinase: LMJF_27_0420.
- 2-Oxosuccinamate <=> Oxaloacetate. 2-Oxosuccinamate + H2O <=> Oxaloacetate + Ammonia (R00348, EC 3.5.1.3). Catalysed by omega-amidase: LMJF_26_2280.
- D-Arabinose <=> alpha-D-Arabinopyranose 1-phosphate. ATP + D-Arabinose <=> ADP + alpha-D-Arabinopyranose 1-phosphate (R12824, EC 2.7.1.-). Catalysed by arabinokinase / fucokinase / arabinose-1-phosphate guanylyltransferase / fucose-1-phosphate guanylyltransferase: LMJF_16_0440, LMJF_16_0480.
- alpha-D-Arabinopyranose 1-phosphate <=> GDP-D-arabinopyranose. GTP + alpha-D-Arabinopyranose 1-phosphate <=> Diphosphate + GDP-D-arabinopyranose (R12825, EC 2.7.7.-). Catalysed by arabinokinase / fucokinase / arabinose-1-phosphate guanylyltransferase / fucose-1-phosphate guanylyltransferase: LMJF_16_0440, LMJF_16_0480.
- alpha-D-Xylose 1-phosphate <=> UDP-D-xylose. UTP + alpha-D-Xylose 1-phosphate <=> Diphosphate + UDP-D-xylose (R01471, EC 2.7.7.64). Catalysed by UDP-sugar pyrophosphorylase: USP.
- Deoxycytidine <=> dCMP. dCMP + H2O <=> Deoxycytidine + Orthophosphate (R01664, EC 3.1.3.89). Catalysed by 5'-deoxynucleotidase: LMJF_35_4110.
- (R)-S-Lactoylglutathione <=> (R)-Lactate. (R)-S-Lactoylglutathione + H2O <=> Glutathione + (R)-Lactate (R01736, EC 3.1.2.6). Catalysed by hydroxyacylglutathione hydrolase: LMJF_12_0220.
- Glutathionylspermidine <=> Spermidine + Glutathione. ATP + Glutathione + Spermidine <=> ADP + Orthophosphate + Glutathionylspermidine (R01917, EC 6.3.1.9). Catalysed by trypanothione synthetase/amidase: TRYS (LMJF_27_1870).
- Glutathionylspermidine <=> Spermidine + Glutathione. Glutathionylspermidine + H2O <=> Glutathione + Spermidine (R01918, EC 3.5.1.-). Catalysed by trypanothione synthetase/amidase: TRYS.
- D-Glucosamine <=> D-Glucosamine 6-phosphate. ATP + D-Glucosamine <=> ADP + D-Glucosamine 6-phosphate (R01961, EC 2.7.1.1). Catalysed by hexokinase: LMJF_21_0240, LMJF_21_0250.
- Imidazole-4-acetaldehyde <=> Imidazole-4-acetate. Imidazole-4-acetaldehyde + NAD+ + H2O <=> Imidazole-4-acetate + NADH + H+ (R04065, EC 1.2.1.3). Catalysed by aldehyde dehydrogenase (NAD+): ALDH2.
- Prostaglandin F2alpha <=> Prostaglandin H2. Prostaglandin H2 + NADPH + H+ <=> Prostaglandin F2alpha + NADP+ (R02264, EC 1.1.1.-). Catalysed by 9,11-endoperoxide prostaglandin H2 reductase: PGFS (LMJF_31_2150), LMJF_32_0460.
- Nicotinamide D-ribonucleotide <=> NAD+. ATP + Nicotinamide D-ribonucleotide <=> Diphosphate + NAD+ (R00137, EC 2.7.7.1, 2.7.7.18). Catalysed by nicotinamide mononucleotide adenylyltransferase: LMJF_17_1340.
- Deoxycytidine <=> Deoxyuridine. Deoxycytidine + H2O <=> Deoxyuridine + Ammonia (R02485, EC 3.5.4.5). Catalysed by cytidine deaminase: LMJF_17_0360.
- Deoxyuridine <=> dUMP. ATP + Deoxyuridine <=> ADP + dUMP (R02099, EC 2.7.1.21). Catalysed by thymidine kinase: LMJF_21_1210.
- Deoxyuridine <=> dUMP. dUMP + H2O <=> Deoxyuridine + Orthophosphate (R02102, EC 3.1.3.89). Catalysed by 5'-deoxynucleotidase: LMJF_35_4110.
- (R)-S-Lactoylglutathione <=> Methylglyoxal. (R)-S-Lactoylglutathione <=> Glutathione + Methylglyoxal (R02530, EC 4.4.1.5). Catalysed by lactoylglutathione lyase: GLO1 (LMJF_35_3010).
- Prostaglandin E2 <=> Prostaglandin H2. Prostaglandin H2 <=> Prostaglandin E2 (R02265, EC 5.3.99.3). Catalysed by microsomal prostaglandin-E synthase 2: LMJF_14_1480.
- beta-D-Fructose 6-phosphate <=> alpha-D-Glucose 6-phosphate. alpha-D-Glucose 6-phosphate <=> beta-D-Fructose 6-phosphate (R02740, EC 5.3.1.9). Catalysed by glucose-6-phosphate isomerase: PGI.
- 2-Deoxy-D-ribose 5-phosphate <=> D-Glyceraldehyde 3-phosphate. 2-Deoxy-D-ribose 5-phosphate <=> D-Glyceraldehyde 3-phosphate + Acetaldehyde (R01066, EC 4.1.2.4). Catalysed by deoxyribose-phosphate aldolase: LMJF_06_1070.
- 2-Deoxy-D-ribose 5-phosphate <=> Deoxyribose. 2-Deoxy-D-ribose 5-phosphate + ADP <=> Deoxyribose + ATP (R02750, EC 2.7.1.15). Catalysed by ribokinase: LMJF_27_0420.
- 3-Oxoacyl-[acyl-carrier protein] <=> (3R)-3-Hydroxyacyl-[acyl-carrier protein]. (3R)-3-Hydroxyacyl-[acyl-carrier protein] + NADP+ <=> 3-Oxoacyl-[acyl-carrier protein] + NADPH + H+ (R02767, EC 1.1.1.100). Catalysed by 3-oxoacyl-[acyl-carrier protein] reductase: KAR1.
- XTP <=> Xanthosine 5'-phosphate. XTP + H2O <=> Xanthosine 5'-phosphate + Diphosphate (R02720, EC 3.6.1.66). Catalysed by XTP/dITP diphosphohydrolase: LMJF_36_4630.
- Pantetheine <=> Pantetheine 4'-phosphate. ATP + Pantetheine <=> ADP + Pantetheine 4'-phosphate (R02971, EC 2.7.1.33). Catalysed by type II pantothenate kinase: LMJF_28_0140.
- 4-Trimethylammoniobutanal <=> 4-Trimethylammoniobutanoate. 4-Trimethylammoniobutanal + NAD+ + H2O <=> 4-Trimethylammoniobutanoate + NADH + H+ (R03283, EC 1.2.1.3). Catalysed by aldehyde dehydrogenase (NAD+): ALDH2.
- Phylloquinone <=> Vitamin K1 epoxide. Phylloquinone + Oxidized dithiothreitol + H2O <=> Vitamin K1 epoxide + Dithiothreitol (R03511, EC 1.17.4.4). Catalysed by vitamin-K-epoxide reductase (warfarin-sensitive): LMJF_27_2190.
- Carbamate <=> Carbamoyl phosphate. ATP + Carbamate <=> ADP + Carbamoyl phosphate (R01395, EC 6.3.5.5). Catalysed by carbamoyl-phosphate synthase: LMJF_16_0590.
- D-Allose 6-phosphate <=> D-Allulose 6-phosphate (R09030, EC 5.3.1.6). Catalysed by ribose 5-phosphate isomerase B: LMJF_28_1970.
- Hydrogen selenide <=> Selenophosphoric acid. ATP + Hydrogen selenide + H2O <=> AMP + Selenophosphoric acid + Orthophosphate (R03595, EC 2.7.9.3). Catalysed by selenide, water dikinase: LMJF_36_5410.
- Selenophosphoric acid <=> L-Selenocysteinyl-tRNA(Sec). O-Phosphoseryl-tRNA(Sec) + Selenophosphoric acid + H2O <=> L-Selenocysteinyl-tRNA(Sec) + 2 Orthophosphate (R08224, EC 2.9.1.2). Catalysed by O-phospho-L-seryl-tRNASec:L-selenocysteinyl-tRNA synthase: LMJF_09_0950.
- Glutaminyl-tRNA <=> L-Glutamine. ATP + L-Glutamine + tRNA(Gln) <=> AMP + Diphosphate + Glutaminyl-tRNA (R03652, EC 6.1.1.18). Catalysed by glutaminyl-tRNA synthetase: LMJF_15_1440.
- Glutathionylspermidine <=> Trypanothione. ATP + Glutathionylspermidine + Glutathione <=> ADP + Orthophosphate + Trypanothione (R03822, EC 6.3.1.9). Catalysed by trypanothione synthetase/amidase: TRYS.
- Trypanothione <=> Trypanothione disulfide. Trypanothione + NADP+ <=> Trypanothione disulfide + NADPH + H+ (R03821, EC 1.8.1.12). Catalysed by trypanothione-disulfide reductase: TRYR (LMJF_05_0350).
- Tryparedoxin <=> Tryparedoxin disulfide. Tryparedoxin + ROOH <=> Tryparedoxin disulfide + H2O + ROH (R08360, EC 1.11.1.-). Catalysed by cytosolic tryparedoxin peroxidase, trypanosomatid typical 2-Cys peroxiredoxin: TRYP1 (LMJF_15_1040), TRYP2 (LMJF_15_1060), TRYP3 (LMJF_15_1080), TRYP4 (LMJF_15_1100), TRYP5 (LMJF_15_1120), TRYP6 (LMJF_15_1140), TRYP7 (LMJF_15_1160); mitochondrial tryparedoxin peroxidase, trypanosomatid typical 2-Cys peroxiredoxin: LMJF_23_0040; glutathione peroxidase-type tryparedoxin peroxidase: TDPX (LMJF_26_0800), TDPX (LMJF_26_0810), TDPX (LMJF_26_0820).
- Tryparedoxin <=> Tryparedoxin disulfide. 2'-Deoxyribonucleoside diphosphate + Tryparedoxin disulfide + H2O <=> Ribonucleoside diphosphate + Tryparedoxin (R08363, EC 1.17.4.1). Catalysed by ribonucleoside-diphosphate reductase subunit M1: LMJF_28_0890; ribonucleoside-diphosphate reductase subunit M2: LMJF_22_1290, LMJF_27_2050.
- 3-Hydroxyisovaleryl-CoA <=> 3-Methylcrotonyl-CoA. 3-Hydroxyisovaleryl-CoA <=> 3-Methylcrotonyl-CoA + H2O (R04137, EC 4.2.1.17). Catalysed by enoyl-CoA hydratase: LMJF_29_2310.
- 2-Acyl-1-alkyl-sn-glycero-3-phosphate <=> 1-Alkyl-2-acylglycerol. 2-Acyl-1-alkyl-sn-glycero-3-phosphate + H2O <=> 1-Alkyl-2-acylglycerol + Orthophosphate (R04162, EC 3.1.3.4). Catalysed by phospholipid phosphatase: LMJF_18_0440.
- (2S,3S)-3-Hydroxy-2-methylbutanoyl-CoA <=> 2-Methylacetoacetyl-CoA. (2S,3S)-3-Hydroxy-2-methylbutanoyl-CoA + NAD+ <=> 2-Methylacetoacetyl-CoA + NADH + H+ (R04203, EC 1.1.1.35). Catalysed by 3-hydroxyacyl-CoA dehydrogenase: LMJF_36_1140.
- (2S,3S)-3-Hydroxy-2-methylbutanoyl-CoA <=> 2-Methylbut-2-enoyl-CoA. (2S,3S)-3-Hydroxy-2-methylbutanoyl-CoA <=> 2-Methylbut-2-enoyl-CoA + H2O (R04204, EC 4.2.1.17). Catalysed by enoyl-CoA hydratase: LMJF_29_2310.
- 2-Methylbut-2-enoyl-CoA <=> (S)-2-Methylbutanoyl-CoA. (S)-2-Methylbutanoyl-CoA + Acceptor <=> 2-Methylbut-2-enoyl-CoA + Reduced acceptor (R03172, EC 1.3.8.5, 1.3.8.7). Catalysed by acyl-CoA dehydrogenase: LMJF_06_0880; short-chain 2-methylacyl-CoA dehydrogenase: LMJF_35_2730.
- 2-Aminoethylphosphonate <=> CMP-2-aminoethylphosphonate. CTP + 2-Aminoethylphosphonate <=> Diphosphate + CMP-2-aminoethylphosphonate (R04247, EC 2.7.7.14). Catalysed by ethanolamine-phosphate cytidylyltransferase: LMJF_32_0890.
- CMP-2-aminoethylphosphonate <=> Diacylglyceryl-2-aminoethylphosphonate. CMP-2-aminoethylphosphonate + 1,2-Diacyl-sn-glycerol <=> CMP + Diacylglyceryl-2-aminoethylphosphonate (R04920, EC 2.7.8.1). Catalysed by ethanolaminephosphotransferase: LMJF_36_5900.
- O-1-Alk-1-enyl-2-acyl-sn-glycero-3-phosphoethanolamine <=> 1-Alkyl-2-acylglycerophosphoethanolamine. 1-Alkyl-2-acylglycerophosphoethanolamine + 2 Ferrocytochrome b5 + Oxygen + 2 H+ <=> O-1-Alk-1-enyl-2-acyl-sn-glycero-3-phosphoethanolamine + 2 Ferricytochrome b5 + 2 H2O (R04571, EC 1.14.19.77). Catalysed by plasmanylethanolamine desaturase: LMJF_21_0440.
- O-1-Alk-1-enyl-2-acyl-sn-glycero-3-phosphoethanolamine <=> 1-Alkenyl-2-acylglycerol. O-1-Alk-1-enyl-2-acyl-sn-glycero-3-phosphoethanolamine + CMP <=> 1-Alkenyl-2-acylglycerol + CDP-ethanolamine (R07384, EC 2.7.8.1). Catalysed by ethanolaminephosphotransferase: LMJF_36_5900.
- 5-Hydroxyindoleacetaldehyde <=> 5-Hydroxyindoleacetate. 5-Hydroxyindoleacetaldehyde + NAD+ + H2O <=> 5-Hydroxyindoleacetate + H+ + NADH (R04903, EC 1.2.1.3). Catalysed by aldehyde dehydrogenase (NAD+): ALDH2.
- Se-Methyl-L-selenocysteine <=> Methaneselenol. Se-Methyl-L-selenocysteine + H2O <=> Pyruvate + Ammonia + Methaneselenol (R09366, EC 4.4.1.13). Catalysed by kynurenine---oxoglutarate transaminase / cysteine-S-conjugate beta-lyase / glutamine---phenylpyruvate transaminase: LMJF_33_1330.
- L-Selenocystathionine <=> Selenohomocysteine. L-Selenocystathionine + H2O <=> Selenohomocysteine + Ammonia + Pyruvate (R04941, EC 4.4.1.13). Catalysed by kynurenine---oxoglutarate transaminase / cysteine-S-conjugate beta-lyase / glutamine---phenylpyruvate transaminase: LMJF_33_1330; cysteine-S-conjugate beta-lyase: LMJF_14_0460, CD.
- Selenohomocysteine <=> L-Selenomethionine. Selenohomocysteine + 5-Methyltetrahydropteroyltri-L-glutamate <=> L-Selenomethionine + Tetrahydropteroyltri-L-glutamate (R09365, EC 2.1.1.13, 2.1.1.14). Catalysed by 5-methyltetrahydrofolate--homocysteine methyltransferase: LMJF_07_0090; 5-methyltetrahydropteroyltriglutamate--homocysteine methyltransferase: LMJF_31_0010.
- L-Selenomethionine <=> Selenomethionyl-tRNA(Met). ATP + L-Selenomethionine + tRNA(Met) <=> AMP + Diphosphate + Selenomethionyl-tRNA(Met) (R04773, EC 6.1.1.10). Catalysed by methionyl-tRNA synthetase: LMJF_21_0810.
- trans-3-Chloroacrylic acid <=> trans-3-Chloroallyl aldehyde. trans-3-Chloroallyl aldehyde + H2O <=> trans-3-Chloroacrylic acid + 2 H+ (R05237, EC 1.2.1.3). Catalysed by aldehyde dehydrogenase (NAD+): ALDH2.
- cis-3-Chloroacrylic acid <=> cis-3-Chloroallyl aldehyde. cis-3-Chloroallyl aldehyde + H2O <=> cis-3-Chloroacrylic acid + 2 H+ (R05238, EC 1.2.1.3). Catalysed by aldehyde dehydrogenase (NAD+): ALDH2.
- Chloroacetic acid <=> Chloroacetaldehyde. Chloroacetaldehyde + NAD+ + H2O <=> Chloroacetic acid + NADH + H+ (R05286, EC 1.2.1.3). Catalysed by aldehyde dehydrogenase (NAD+): ALDH2.
- L-Allothreonine <=> Glycine. L-Allothreonine <=> Glycine + Acetaldehyde (R06171, EC 4.1.2.48). Catalysed by threonine aldolase: LMJF_01_0480.
- 1-(1-Alkenyl)-sn-glycero-3-phosphoethanolamine <=> 1-(1-Alkenyl)-sn-glycero-3-phosphate. 1-(1-Alkenyl)-sn-glycero-3-phosphoethanolamine + H2O <=> 1-(1-Alkenyl)-sn-glycero-3-phosphate + Ethanolamine (R07388, EC 3.1.4.39). Catalysed by lysophospholipase D: LMJF_28_2100.
- (R)-Lipoate <=> Lipoyl-AMP. ATP + (R)-Lipoate <=> Diphosphate + Lipoyl-AMP (R07770, EC 6.3.1.20). Catalysed by lipoate---protein ligase: LMJF_07_1060.
- Glutathionylspermidine <=> Trypanothione. Trypanothione + H2O <=> Glutathione + Glutathionylspermidine (R08350, EC 3.5.1.-). Catalysed by trypanothione synthetase/amidase: TRYS.
- Phosphatidylinositol-3,4,5-trisphosphate <=> 1-Phosphatidyl-1D-myo-inositol 3,4-bisphosphate. Phosphatidylinositol-3,4,5-trisphosphate + H2O <=> 1-Phosphatidyl-1D-myo-inositol 3,4-bisphosphate + Orthophosphate (R09827, EC 3.1.3.36). Catalysed by inositol polyphosphate 5-phosphatase INPP5B/F: LMJF_15_1210.
- 2,3-Epoxymenaquinone <=> Menaquinone. 2,3-Epoxymenaquinone + Dithiothreitol <=> Menaquinone + Oxidized dithiothreitol + H2O (R09992, EC 1.17.4.4). Catalysed by vitamin-K-epoxide reductase (warfarin-sensitive): LMJF_27_2190.
- Very-long-chain (3R)-3-hydroxyacyl-CoA <=> Very-long-chain 3-oxoacyl-CoA. Very-long-chain (3R)-3-hydroxyacyl-CoA + NADP+ <=> Very-long-chain 3-oxoacyl-CoA + NADPH + H+ (R10826, EC 1.1.1.330). Catalysed by 17beta-estradiol 17-dehydrogenase / very-long-chain 3-oxoacyl-CoA reductase: LMJF_34_0010.
- Very-long-chain (3R)-3-hydroxyacyl-CoA <=> Very-long-chain trans-2,3-dehydroacyl-CoA. Very-long-chain (3R)-3-hydroxyacyl-CoA <=> Very-long-chain trans-2,3-dehydroacyl-CoA + H2O (R10827, EC 4.2.1.134). Catalysed by very-long-chain (3R)-3-hydroxyacyl-CoA dehydratase: LMJF_05_0280.
- (S)-2-Aminobutanoate <=> 2-Oxobutanoate. (S)-2-Aminobutanoate + 2-Oxoglutarate <=> 2-Oxobutanoate + L-Glutamate (R10991, EC 2.6.1.42). Catalysed by branched-chain amino acid aminotransferase: LMJF_27_2030.
- (S)-2-Aminobutanoate <=> gamma-L-Glutamyl-L-2-aminobutyrate. ATP + L-Glutamate + (S)-2-Aminobutanoate <=> ADP + Orthophosphate + gamma-L-Glutamyl-L-2-aminobutyrate (R10993, EC 6.3.2.2). Catalysed by glutamate---cysteine ligase catalytic subunit: GSH1.
- gamma-L-Glutamyl-L-2-aminobutyrate <=> Ophthalmate. ATP + gamma-L-Glutamyl-L-2-aminobutyrate + Glycine <=> ADP + Orthophosphate + Ophthalmate (R10994, EC 6.3.2.3). Catalysed by glutathione synthase: LMJF_14_0910.
- (R)-Lipoate <=> Enzyme N6-(lipoyl)lysine. ATP + (R)-Lipoate + [Lipoyl-carrier protein]-L-lysine <=> Protein N6-(lipoyl)lysine + AMP + Diphosphate (R11143, EC 6.3.1.20). Catalysed by lipoate---protein ligase: LMJF_07_1060.
- (R)-Lipoate <=> Lipoylprotein. ATP + (R)-Lipoate + Glycine cleavage system H <=> Lipoylprotein + AMP + Diphosphate (R12433, EC 6.3.1.20). Catalysed by lipoate---protein ligase: LMJF_07_1060.
- Dihydrolipoate <=> Dihydrolipoyl-AMP. ATP + Dihydrolipoate <=> Dihydrolipoyl-AMP + Diphosphate (R12434). Catalysed by lipoate---protein ligase: LMJF_07_1060.
- Acyl-[acyl-carrier protein] + Malonyl-[acyl-carrier protein] <=> 3-Oxoacyl-[acyl-carrier protein] + CO2 + Acyl-carrier protein (R02768, EC 2.3.1.179). Catalysed by 3-oxoacyl-[acyl-carrier-protein] synthase II: LMJF_33_2720.

Other genes on the map:
- LMJF_35_1540: putative reiske iron-sulfur protein precursor [K00411; EC 7.1.1.8]
- LMJF_07_0060: putative cytochrome c1, heme protein,mitochondrial precursor [K00413]
- LMJF_31_2580: ubiquinol-cytochrome-c reductase-like protein [K00416]
- LMJF_35_0100: hypothetical protein [K00417]
- LMJF_14_0510: putative stearic acid desaturase [K00507; EC 1.14.19.1]
- LMJF_24_2250: putative fatty-acid desaturase [K00507; EC 1.14.19.1]
- H1A-1 (LMJF_18_1510): putative P-type H+-ATPase [K01535; EC 7.1.2.1]
- H1A-2 (LMJF_18_1520): putative P-type H+-ATPase [K01535; EC 7.1.2.1]
- LMJF_21_0740: putative ATPase subunit 9 [K02128]
- LMJF_24_0630: putative ATPase subunit 9 [K02128]
- LMJF_26_0460: putative ATPase subunit 9 [K02128]
- LMJF_05_0500: ATPase alpha subunit [K02132]
- LMJF_05_0510: ATPase alpha subunit [K02132]
- LMJF_25_1170: putative ATPase beta subunit [K02133; EC 7.1.2.2]
- LMJF_25_1180: putative ATPase beta subunit [K02133; EC 7.1.2.2]
- LMJF_30_3600: putative ATP synthase, epsilon chain [K02134]
- LMJF_21_1770: putative ATP synthase F1 subunit gamma protein [K02136]
- LMJF_21_1340: putative ATP synthase [K02144]
- LMJF_34_3670: putative vacuolar ATP synthase catalytic subunit A [K02145; EC 7.1.2.2]
- LMJF_05_1140: vacuolar ATPase subunit-like protein [K02146]
- LMJF_28_2430: putative vacuolar ATP synthase subunit B [K02147]
- LMJF_18_0560: putative vacuolar ATP synthase subunit C [K02148]
- LMJF_35_0700: putative vacuolar ATP synthase subunit D [K02149]
- LMJF_36_3100: putative ATP synthase [K02150]
- LMJF_12_0520: putative vacuolar ATP synthase subunit [K02151]
- LMJF_23_0340: putative (H+)-ATPase G subunit [K02152]
- LMJF_28_0640: hypothetical protein [K02153]
- LMJF_23_1510: putative vacuolar proton translocating ATPase subunit A [K02154]
- LMJF_32_0920: putative vacuolar proton-ATPase-like protein [K02154]
- LMJF_21_1790: putative vacuolar ATP synthase [K02155]
- LMJF_21_1800: putative vacuolar ATP synthase [K02155]
- LMJF_23_0130: putative vacuolar type h+ ATPase subunit [K02155]
- LMJF_28_1160: putative vacuolar type h+ ATPase subunit [K02155]
- LMJF_03_0100: putative cytochrome c oxidase assembly protein [K02258]
- LMJF_03_0740: putative cytochrome c oxidase copper chaperone [K02260]
- COX6 (LMJF_21_1710): putative cytochrome c oxidase subunit VI [K02267]
- LMJF_32_3260: putative glucosamine-6-phosphate isomerase [K02564; EC 3.5.99.6]
- LMJF_30_3660: putative V-type ATPase, C subunit [K03661]
- LMJF_36_5380: putative NADH dehydrogenase [K03885; EC 1.6.5.9]
- LMJF_35_2020: hypothetical protein [K03953]
- ACP (LMJF_27_0290): putative acyl carrier protein [K03955]
- GPI8 (LMJF_18_0360): putative cysteine peptidase, Clan CD,family C13 [K05290]
- LMJF_16_1310: putative cytochrome c [K08738]
- LMJF_16_1320: putative cytochrome c [K08738]
- LMJF_33_3270: delta-12 fatty acid desaturase [K10256; EC 1.14.19.6, 1.14.19.22]
- LMJF_19_1000: putative glycerol uptake protein [K25162]
- LMJF_19_1330: putative glycerol uptake protein [K25162]
- LMJF_19_1340: putative glycerol uptake protein [K25162]
- LMJF_19_1345: putative glycerol uptake protein [K25162]
- LMJF_19_1347: hypothetical protein [K25162]

The pathway described above: Metabolic pathways - Leishmania major
KEGG pathway lma01100

Modules complete in this genome:
- Cysteine biosynthesis, serine => cysteine (M00021)
- Methionine degradation (M00035)
- Adenine ribonucleotide biosynthesis, IMP => ADP,ATP (M00049)
- Guanine ribonucleotide biosynthesis, IMP => GDP,GTP (M00050)
- Pyrimidine ribonucleotide biosynthesis, UMP => UDP/UTP,CDP/CTP (M00052)
- Polyamine biosynthesis, arginine => ornithine => putrescine (M00134)
- Deoxyribonucleotide biosynthesis, ADP/GDP/CDP/UDP => dATP/dGTP/dCTP/dUTP (M00053)
- Methionine salvage pathway (M00034)
- beta-Oxidation, acyl-CoA synthesis (M00086)
- C1-unit interconversion, eukaryotes (M00141)
- Citrate cycle, first carbon oxidation, oxaloacetate => 2-oxoglutarate (M00010)
- Glycolysis, core module involving three-carbon compounds (M00002)
- Gluconeogenesis, oxaloacetate => fructose-6P (M00003)
- Pentose phosphate pathway (Pentose phosphate cycle) (M00004)
- PRPP biosynthesis, ribose-5P => PRPP (M00005)
- Pentose phosphate pathway, oxidative phase, glucose-6P => ribulose-5P (M00006)
- Glycolysis (Embden-Meyerhof pathway), glucose => pyruvate (M00001)
- Fatty acid elongation in endoplasmic reticulum (M00415)
- Pentose phosphate pathway, non-oxidative phase, fructose-6P => ribose-5P (M00007)
- Proline biosynthesis, glutamate => proline (M00015)
- Propanoyl-CoA metabolism, propanoyl-CoA => succinyl-CoA (M00741)
- UDP-Glc biosynthesis, Glc => UDP-Glc (M00549)
- Glycine cleavage system (M00621)
- Pyruvate oxidation, pyruvate => acetyl-CoA (M00307)
- beta-Oxidation (M00087)
- Phosphatidylcholine (PC) biosynthesis, PE => PC (M00091)
- Lipoic acid biosynthesis, plants and bacteria, octanoyl-ACP => dihydrolipoyl-E2/H (M00881)
- UDP-GlcNAc biosynthesis, eukaryotes, Fru-6P => UDP-GlcNAc (M00892)
- Pyrimidine deoxyribonucleotide biosynthesis, UDP => dTTP (M00938)
- Proline degradation, proline => glutamate (M00970)
- UDP-Galf biosynthesis, UDP-Glc => UDP-Galf (M01004)
- GDP-Man biosynthesis, Man => GDP-Man (M01015)
- GDP-L-Fuc biosynthesis, L-Fuc => GDP-L-Fuc (M01001)
- GDP-Man biosynthesis, Fru-6P => GDP-Man (M01000)

Related pathways:
- Glycolysis / Gluconeogenesis; Citrate cycle (TCA cycle); Pentose phosphate pathway; Pentose and glucuronate interconversions; Fructose and mannose metabolism; Galactose metabolism; Ascorbate and aldarate metabolism; Fatty acid biosynthesis; Fatty acid elongation; Fatty acid degradation; Steroid biosynthesis; Ubiquinone and other terpenoid-quinone biosynthesis; Oxidative phosphorylation; Arginine biosynthesis; Purine metabolism; Pyrimidine metabolism; Alanine, aspartate and glutamate metabolism; Glycine, serine and threonine metabolism; Cysteine and methionine metabolism; Valine, leucine and isoleucine degradation; Valine, leucine and isoleucine biosynthesis; Lysine degradation; Arginine and proline metabolism; Carbapenem biosynthesis; Histidine metabolism; Tyrosine metabolism; Phenylalanine metabolism; Tryptophan metabolism; Phenylalanine, tyrosine and tryptophan biosynthesis; beta-Alanine metabolism; Phosphonate and phosphinate metabolism; Selenocompound metabolism; Cyanoamino acid metabolism; Glutathione metabolism; Starch and sucrose metabolism; N-Glycan biosynthesis; Various types of N-glycan biosynthesis; Amino sugar and nucleotide sugar metabolism; Neomycin, kanamycin and gentamicin biosynthesis; Exopolysaccharide biosynthesis; Glycerolipid metabolism; Inositol phosphate metabolism; Glycosylphosphatidylinositol (GPI)-anchor biosynthesis; Glycerophospholipid metabolism; Ether lipid metabolism; Arachidonic acid metabolism; alpha-Linolenic acid metabolism; Sphingolipid metabolism; Pyruvate metabolism; Glyoxylate and dicarboxylate metabolism; Propanoate metabolism; Butanoate metabolism; One carbon pool by folate; Carbon fixation by Calvin cycle; Thiamine metabolism; Riboflavin metabolism; Vitamin B6 metabolism; Nicotinate and nicotinamide metabolism; Pantothenate and CoA biosynthesis; Biotin metabolism; Lipoic acid metabolism; Folate biosynthesis; Porphyrin metabolism; Terpenoid backbone biosynthesis; Nitrogen metabolism; Sulfur metabolism; Biosynthesis of unsaturated fatty acids
